CC (cumbof/muODE): benzimidazolyl adenosylcobamide biosynthesis from adenosylcobinamide-GDP
Organism: an organism or community that the file does not name
6 reactions and 2 genes.

1. Nicotinate-nucleotide:dimethylbenzimidazole phospho-D-ribosyltransferase, EC 2.4.2.21
   Nicotinate ribonucleotide + Dimethylbenzimidazole <-> H+ + Niacin + alpha-Ribazole 5'-phosphate  (cytosol)
   Genes: CP102277_1_935

2. alpha-ribazole 5-phosphate phosphatase, EC 3.1.3.73
   H2O + alpha-Ribazole 5'-phosphate -> Phosphate + alpha-Ribazole  (cytosol)

3. Adenosylcobalamin 5'-phosphate synthase, EC 2.7.8.26
   alpha-Ribazole + Adenosylcobinamide-GDP <-> H+ + GMP + Calomide  (cytosol)
   Genes: CP102277_1_936

4. Nicotinate-nucleotide 5-hydroxybenzimidazole phosphoribosyltransferase, EC 2.4.2.21
   Nicotinate ribonucleotide + 5-hydroxybenzimidazole -> H+ + Niacin + N1-(5-Phospho-alpha-D-ribosyl)-5-hydroxybenzimidazole  (cytosol)
   Genes: CP102277_1_935

5. adenosylcobinamide-GDP ribazoletransferase, EC 2.7.8.26
   Adenosylcobinamide-GDP + N1-(5-Phospho-alpha-D-ribosyl)-5-hydroxybenzimidazole -> H+ + GMP + Coalpha-[alpha-(5-hydroxybenzimidazolyl)]-Cobeta-adenosylcobamide 5'-phosphate  (cytosol)
   Genes: CP102277_1_936

6. adenosylcobalamin/?-ribazole phosphatase, EC 3.1.3.73
   H2O + Coalpha-[alpha-(5-hydroxybenzimidazolyl)]-Cobeta-adenosylcobamide 5'-phosphate -> Phosphate + Coalpha-[alpha-(5-hydroxybenzimidazolyl)]-Cobeta-adenosylcobamide  (cytosol)